AGORA 1.03 Aeromonas jandaei Riv2: Butanoate metabolism
Organism: Aeromonas jandaei Riv2
6 reactions and 8 genes.

reaction | equation | compartment | EC | gene rule | PMID
3HBCOAE: (S)-3-Hydroxybutanoyl-coa[c] 3-epimerase | (S)-3-hydroxybutanoyl-CoA(4-) <=> (R)-3-hydroxybutanoyl-CoA(4-) | cytosol | - | (g.239699.CDS.441 or g.239699.CDS.3218) or (g.239699.CDS.441 or g.239699.CDS.3218) | -
ACLDC: acetolactate decarboxylase | (S)-2-Acetolactate + H+ => (R)-Acetoin + CO2 | cytosol | 4.1.1.5 | g.239699.CDS.322 | -
BDH: (R)-3-Hydroxybutanoate:NAD+ oxidoreductase | (R)-3-hydroxybutyrate + NAD+ <=> acetoacetate + H+ + NADH | cytosol | 1.1.1.30 | g.239699.CDS.324 | -
HMGL: Hydroxymethylglutaryl-CoA lyase | Hydroxymethylglutaryl-CoA => acetoacetate + Acetyl-CoA | cytosol | 4.1.3.4 | g.239699.CDS.826 | -
ACOAD1: acyl-CoA dehydrogenase (butanoyl-CoA) | crotonoyl-CoA(4-) + H+ + NADH <=> Butanoyl-CoA + NAD+ | cytosol | 1.3.1.44, 1.3.1.9, 1.3.99.2 | g.239699.CDS.1738 or g.239699.CDS.1595 | -
ACOAD1fi: acyl-CoA dehydrogenase (butanoyl-CoA) | Butanoyl-CoA + FAD => crotonoyl-CoA(4-) + FADH2 | cytosol | - | g.239699.CDS.17 | -